One subsystem of AGORA2 Enterococcus faecalis ERV103, a genome-scale metabolic model of Enterococcus faecalis ERV103, version 2.01: 10 reactions and 19 genes.

- 2-Dehydro-3-deoxy-D-galactonate 6-phosphate <-> Glyceraldehyde 3-phosphate + Pyruvate in the cytosol. 2-dehydro-3-deoxy-6-phosphogalactonate aldolase (EC 4.1.2.21), encoded by HMPREF1328_RS10840 or WP_002372599.1. MetaNetX MNXR55208.
- D-Tagatose 1,6-biphosphate <-> Dihydroxyacetone phosphate + Glyceraldehyde 3-phosphate in the cytosol. Tagatose-bisphosphate aldolase (EC 4.1.2.40), encoded by HMPREF1328_RS09030 or HMPREF1328_RS06190. MetaNetX MNXR51075.
- 6-Phospho-D-galactose <-> D-Tagatose 6-phosphate in the cytosol. galactose-6-phosphate isomerase (EC 5.3.1.26), encoded by HMPREF1328_RS06055 or HMPREF1328_RS06060. MetaNetX MNXR55526.
- 3-Ketolactose + H2O <-> 3-Keto-beta-D-galactose + beta D-glucose in the cytosol. 3-Ketolactose galactohydrolase, encoded by HMPREF1328_RS06200 or WP_033591986.1.
- H2O + Lactose -> D-Galactose + D-glucose in the cytosol. b-galactosidase (EC 3.2.1.23), encoded by (WP_033591986.1 or HMPREF1328_RS06200) or (HMPREF1328_RS06200 or WP_033591986.1). MetaNetX MNXR93705.
- ATP + D-Galactose -> ADP + D-galactopyranose 1-phosphate + H+ in the cytosol. Galactokinase (EC 2.7.1.6), encoded by HMPREF1328_RS18005 or WP_002382071.1. MetaNetX MNXR32659.
- D-galactopyranose 1-phosphate + H+ + UTP <-> Diphosphate + UDP-D-galactose(2-) in the cytosol. Galactose-1-Phosphate Uridylyltransferase (EC 2.7.7.10, 2.7.7.64), encoded by WP_025187501.1 or WP_002415968.1 or HMPREF1328_RS08630 or HMPREF1328_RS09280. Rhea 14212; KEGG R00502; MetaNetX MNXR100014.
- UDPglucose <-> UDP-D-galactose(2-) in the cytosol. UDPglucose 4-Epimerase (EC 5.1.3.2), encoded by HMPREF1328_RS14425 or HMPREF1328_RS09885 or HMPREF1328_RS09610. KEGG R00291; MetaNetX MNXR105057.
- D-galactopyranose 1-phosphate + UDPglucose <-> D-Glucose 1-phosphate + UDP-D-galactose(2-) in the cytosol. UDPglucose-Hexose-1-Phosphate Uridylyltransferase (EC 2.7.7.12), no gene assigned. KEGG R00955; MetaNetX MNXR105090.
- D-Glucose 1-phosphate + H+ + UTP <-> Diphosphate + UDPglucose in the cytosol. UTP-Glucose-1-Phosphate Uridylyltransferase (EC 2.7.7.9), encoded by WP_002357314.1 or HMPREF1328_RS06475. MetaNetX MNXR69105.

Genes: HMPREF1328_RS10840, WP_002372599.1, HMPREF1328_RS06055, HMPREF1328_RS06060, HMPREF1328_RS18005, WP_002382071.1, WP_025187501.1, WP_002415968.1, HMPREF1328_RS08630, HMPREF1328_RS09280, WP_002357314.1, HMPREF1328_RS06475, HMPREF1328_RS06200, WP_033591986.1, HMPREF1328_RS09030, HMPREF1328_RS06190, HMPREF1328_RS14425, HMPREF1328_RS09885, HMPREF1328_RS09610

Subsystem: Galactose metabolism